One subsystem of SRR9274793.asm1 (Gibbons-Lab/2021_microbiome_course_data), a genome-scale metabolic model of an organism or community that the file does not name: 6 reactions and 9 genes.
The model file names no subsystems; reactions are grouped by the subsystem or pathway that their identifiers have in BiGG, VMH, KEGG or MetaCyc, so a group may be only a fragment of its pathway.

- 4-Aminobutanoate [periplasm] + ATP [cytosol] + H2O [cytosol] -> 4-Aminobutanoate [cytosol] + ADP [cytosol] + H+ [cytosol] + Phosphate [cytosol]. GABA transport via ABC system  periplasm, encoded by k141_98_133.
- L-alanine-L-glutamate [periplasm] + ATP [cytosol] + H2O [cytosol] -> L-alanine-L-glutamate [cytosol] + ADP [cytosol] + H+ [cytosol] + Phosphate [cytosol]. L Alaninylglutamate  LalaLglu  transport via ABC system  periplasm, encoded by (k141_118_40 and k141_118_81 and k141_58_107) or (k141_118_40 and k141_118_81 and k141_58_103 and k141_58_107).
- ATP [cytosol] + Beta Alaninamide [periplasm] + H2O [cytosol] -> ADP [cytosol] + Beta Alaninamide [cytosol] + H+ [cytosol] + Phosphate [cytosol]. Beta alanyl L alanine transport via ABC system  periplasm, encoded by (k141_118_40 and k141_118_81 and k141_58_107) or (k141_118_40 and k141_118_81 and k141_58_103 and k141_58_107).
- ATP [cytosol] + H2O [cytosol] + Phenylacetaldehyde [periplasm] -> ADP [cytosol] + H+ [cytosol] + Phenylacetaldehyde [cytosol] + Phosphate [cytosol]. Phenylacetaldehyde transport via ABC system  periplasm, encoded by k141_148_28.
- ATP [cytosol] + H2O [cytosol] + Phenethylamine [periplasm] -> ADP [cytosol] + H+ [cytosol] + Phenethylamine [cytosol] + Phosphate [cytosol]. Phenyl ethylamine transport via ABC system  periplasm, encoded by k141_148_28.
- ATP [cytosol] + H2O [cytosol] + Urea [periplasm] -> ADP [cytosol] + H+ [cytosol] + Phosphate [cytosol] + Urea [cytosol]. Urea transport via ABC system (periplasm), encoded by k141_61_15 and k141_61_17 and k141_61_18.

Subsystem: Transport, ABC system